One subsystem of KBase model GCF_000015245.1, a genome-scale metabolic model of Shewanella amazonensis SB2B: 21 reactions and 27 genes.
The model file names no subsystems; reactions are grouped by the subsystem or pathway that their identifiers have in BiGG, VMH, KEGG or MetaCyc, so a group may be only a fragment of its pathway.

1. ATP:L-aspartate 4-phosphotransferase, EC 2.7.2.4
   ATP + L-Aspartate ⇌ ADP + 4-Phospho-L-aspartate  (cytosol)
   Genes: SAMA_RS03205 and SAMA_RS05465 and SAMA_RS16520 and SAMA_RS04725

2. L-Aspartate-4-semialdehyde:NADP+ oxidoreductase (phosphorylating), EC 1.2.1.11
   NADPH + H+ + 4-Phospho-L-aspartate → NADP + Phosphate + L-Aspartate4-semialdehyde  (cytosol)
   Genes: SAMA_RS11245

3. L-Homoserine:NAD+ oxidoreductase, EC 1.1.1.3
   NAD + L-Homoserine ⇌ NADH + H+ + L-Aspartate4-semialdehyde  (cytosol)
   Genes: SAMA_RS16520 and SAMA_RS04725

4. L-Homoserine:NADP+ oxidoreductase, EC 1.1.1.3
   NADP + L-Homoserine ⇌ NADPH + H+ + L-Aspartate4-semialdehyde  (cytosol)
   Genes: SAMA_RS16520 and SAMA_RS04725

5. ATP:(R)-glycerate 3-phosphotransferase, EC 2.7.1.31
   ATP + Glycerate ⇌ ADP + H+ + 3-Phosphoglycerate  (cytosol)
   Genes: SAMA_RS16810

6. 3-Phospho-D-glycerate:NAD+ 2-oxidoreductase, EC 1.1.1.95
   NAD + 3-Phosphoglycerate ⇌ NADH + H+ + 3-Phosphonooxypyruvate  (cytosol)
   Genes: SAMA_RS15870 and SAMA_RS14690 and SAMA_RS15395

7. 3-Phosphoserine:2-oxoglutarate aminotransferase, EC 2.6.1.52
   2-Oxoglutarate + phosphoserine ⇌ L-Glutamate + 3-Phosphonooxypyruvate  (cytosol)
   Genes: SAMA_RS09030

8. ATP:L-homoserine O-phosphotransferase, EC 2.7.1.39
   ATP + L-Homoserine ⇌ ADP + H+ + O-Phospho-L-homoserine  (cytosol)
   Genes: SAMA_RS04730

9. O-phospho-L-homoserine phosphate-lyase (adding water;L-threonine-forming), EC 4.2.3.1, 4.2.99.2
   H2O + O-Phospho-L-homoserine → Phosphate + L-Threonine  (cytosol)
   Genes: SAMA_RS04735

10. L-threonine ammonia-lyase (2-oxobutanoate-forming), EC 4.3.1.19
   L-Threonine → NH3 + 2-Oxobutyrate  (cytosol)
   Genes: SAMA_RS17080

11. L-Threonine:NAD+ oxidoreductase, EC 1.1.1.103
   NAD + L-Threonine ⇌ NADH + H+ + L-2-Amino-acetoacetate  (cytosol)
   Genes: SAMA_RS00490

12. Acetyl-CoA:glycine C-acetyltransferase, EC 2.3.1.29
   Acetyl-CoA + Glycine ⇌ CoA + L-2-Amino-acetoacetate  (cytosol)
   Genes: SAMA_RS00495

13. L-threonine acetaldehyde-lyase (glycine-forming), EC 4.1.2.5
   L-Threonine ⇌ Glycine + Acetaldehyde  (cytosol)
   Genes: SAMA_RS12855

14. 5,10-Methylenetetrahydrofolate:glycine hydroxymethyltransferase, EC 2.1.2.1
   H2O + Glycine + 5-10-Methylenetetrahydrofolate ⇌ L-Serine + Tetrahydrofolate  (cytosol)
   Genes: SAMA_RS05290

15. L-serine ammonia-lyase, EC 4.2.1.13, 4.3.1.17, 4.3.1.19
   L-Serine → NH3 + Pyruvate  (cytosol)
   Genes: SAMA_RS06920 and SAMA_RS14490

16. L-Serine:pyruvate aminotransferase, EC 2.6.1.51
   Pyruvate + L-Serine ⇌ L-Alanine + Hydroxypyruvate  (cytosol)
   Genes: SAMA_RS17075

17. L-serine hydro-lyase [adding 1-C-(indol-3-yl)glycerol 3-phosphate; L-tryptophan and glyceraldehyde-3-phosphate-forming], EC 4.2.1.20
   L-Serine + Indoleglycerol phosphate → H2O + L-Tryptophan + Glyceraldehyde3-phosphate  (cytosol)
   Genes: SAMA_RS11150 and SAMA_RS11145

18. S-aminomethyldihydrolipoylprotein:(6S)-tetrahydrofolate aminomethyltransferase (ammonia-forming), EC 2.1.2.10
   Tetrahydrofolate + S-Aminomethyldihydrolipoylprotein → NH3 + 5-10-Methylenetetrahydrofolate + Dihydrolipolprotein  (cytosol)
   Genes: SAMA_RS14240 and SAMA_RS14235

19. dihydrolipoylprotein:NAD+ oxidoreductase, EC 1.8.1.4
   NAD + Dihydrolipolprotein ⇌ NADH + H+ + Lipoylprotein  (cytosol)
   Genes: SAMA_RS02050 or (SAMA_RS14230 and SAMA_RS14235) or SAMA_RS14235

20. glycine:lipoylprotein oxidoreductase (decarboxylating and acceptor-aminomethylating), EC 1.4.4.2
   Glycine + H+ + Lipoylprotein → CO2 + S-Aminomethyldihydrolipoylprotein  (cytosol)
   Genes: SAMA_RS14230

21. O-phospho-L-serine phosphohydrolase, EC 3.1.3.3
   H2O + phosphoserine → Phosphate + L-Serine  (cytosol)
   Genes: SAMA_RS05110

Subsystem: Glycine, serine and threonine metabolism